Pyrimidine metabolism in Acholeplasma modicum ATCC 29102
Subsystem of EMBL GEMs Acholeplasma modicum ATCC 29102, a genome-scale metabolic model of Acholeplasma modicum ATCC 29102. It holds 5 reactions and 4 genes.
The model file names no subsystems; reactions are grouped by the subsystem or pathway that their identifiers have in BiGG, VMH, KEGG or MetaCyc, so a group may be only a fragment of its pathway.

1. DCMP deaminase, EC 3.5.4.12
   DCMP + H+ + H2O <=> DUMP + Ammonium  (cytosol)
   Genes: WP_026391404.1

2. DCTP deaminase, EC 3.5.4.13
   CTP + H+ + H2O => Ammonium + UTP  (cytosol)

3. Pyrimidine-nucleoside phosphorylase (cytosine), EC 2.4.2.2
   Cytosine + Alpha-D-Ribose 1-phosphate => Cytidine + Phosphate  (cytosol)
   Genes: WP_035344717.1

4. ITP:cytidine 5'-phosphotransferase, EC 2.7.1.48
   Cytidine + ITP => CMP + H+ + IDP  (cytosol)
   Genes: WP_026391821.1

5. Uridine kinase (ITP:Uridine), EC 2.7.1.48
   ITP + Uridine => H+ + IDP + UMP  (cytosol)
   Genes: WP_026391821.1 or WP_035345520.1